One subsystem of AGORA2 Bifidobacterium coryneforme DSM 20216, a genome-scale metabolic model of Bifidobacterium coryneforme DSM 20216, version 2.01: 4 reactions and 3 genes.

1. Deoxycytidine Deaminase, EC 3.5.4.5
   Deoxycytidine + H2O + H+ => Deoxyuridine + Ammonium  (cytosol)
   Genes: g.244860.CDS.166

2. DUTP Diphosphatase, EC 3.6.1.-, 3.6.1.23, 3.6.1.9
   dUTP + H2O => dUMP + H+ + Diphosphate  (cytosol)
   Genes: g.244860.CDS.429 or g.244860.CDS.772

3. 5-Nucleotidase (CMP), EC 3.1.3.5, 3.1.3.91
   CMP + H2O => Cytidine + phosphate  (cytosol)

4. Cytidine Deaminase, EC 3.5.4.5
   Cytidine + H2O + H+ => Ammonium + Uridine  (cytosol)
   Genes: g.244860.CDS.166

Subsystem: Pyrimidine catabolism